One subsystem of Model Exported from COBRA Toolbox (emilpaulitz/PCM), a genome-scale metabolic model of an organism or community that the file does not name: 27 reactions and 4 genes.

reaction | equation | compartment | EC | gene rule | PMID
monogalactosyldiacylglycerol synthase | UDP-alpha-D-galactose [chloroplast] + [GL0201] DG(16:0/16:0) [chloroplastMembrane] → Uridine diphosphate [chloroplast] + H+, proton [chloroplast] + [GL0501] MGDG(16:0/16:0) [chloroplastMembrane] | several | 2.4.1.46 | - | 11553816
palmitoyl-(glycerolipid) 7-desaturase | O2, oxygen [chloroplast] + 2 H+, proton [chloroplast] + 2 Reduced ferredoxin [chloroplast] + [GL0501] MGDG(16:0/16:0) [chloroplastMembrane] → 2 H2O, water [chloroplast] + 2 Oxidized ferredoxin [chloroplast] + [GL0501] MGDG(16:0/16:1(7Z)) [chloroplastMembrane] | several | 1.14.19.42 | ATKyr_1_3G25050 | 15579662
palmitoyl-(glycerolipid) 7-desaturase | O2, oxygen [chloroplast] + 2 H+, proton [chloroplast] + 2 Reduced ferredoxin [chloroplast] + [GL0501] MGDG(16:0/16:1(7Z)) [chloroplastMembrane] → 2 H2O, water [chloroplast] + 2 Oxidized ferredoxin [chloroplast] + [GL0501] MGDG(16:1(7Z)/16:1(7Z)) [chloroplastMembrane] | several | 1.14.19.42 | ATKyr_1_3G25050 | 15579662
omega-6 fatty acid desaturase, chloroplastic | O2, oxygen [chloroplast] + 2 H+, proton [chloroplast] + 2 Reduced ferredoxin [chloroplast] + [GL0501] MGDG(16:1(7Z)/16:1(7Z)) [chloroplastMembrane] → 2 H2O, water [chloroplast] + 2 Oxidized ferredoxin [chloroplast] + [GL0501] MGDG(16:1(7Z)/16:2(7Z,10Z)) [chloroplastMembrane] | several | 1.14.19.23 | ATKyr_1_4G38270 | -
omega-6 fatty acid desaturase, chloroplastic | O2, oxygen [chloroplast] + 2 H+, proton [chloroplast] + 2 Reduced ferredoxin [chloroplast] + [GL0501] MGDG(16:1(7Z)/16:2(7Z,10Z)) [chloroplastMembrane] → 2 H2O, water [chloroplast] + 2 Oxidized ferredoxin [chloroplast] + [GL0501] MGDG(16:2(7Z,10Z)/16:2(7Z,10Z)) [chloroplastMembrane] | several | 1.14.19.23 | ATKyr_1_4G38270 | -
sn-2 acyl-lipid omega-3 desaturase, chloroplastic | O2, oxygen [chloroplast] + 2 H+, proton [chloroplast] + 2 Reduced ferredoxin [chloroplast] + [GL0501] MGDG(16:2(7Z,10Z)/16:2(7Z,10Z)) [chloroplastMembrane] → 2 H2O, water [chloroplast] + 2 Oxidized ferredoxin [chloroplast] + [GL0501] MGDG(16:2(7Z,10Z)/16:3(7Z,10Z,13Z)) [chloroplastMembrane] | several | 1.14.19.35 | ATKyr_1_3G20070 or ATKyr_1_5G14310 | 15545277
omega-6 fatty acid desaturase, chloroplastic | O2, oxygen [chloroplast] + 2 H+, proton [chloroplast] + 2 Reduced ferredoxin [chloroplast] + [GL0501] MGDG(16:0/16:1(7Z)) [chloroplastMembrane] → 2 H2O, water [chloroplast] + 2 Oxidized ferredoxin [chloroplast] + [GL0501] MGDG(16:0/16:2(7Z,10Z)) [chloroplastMembrane] | several | 1.14.19.23 | ATKyr_1_4G38270 | -
sn-2 acyl-lipid omega-3 desaturase, chloroplastic | O2, oxygen [chloroplast] + 2 H+, proton [chloroplast] + 2 Reduced ferredoxin [chloroplast] + [GL0501] MGDG(16:0/16:2(7Z,10Z)) [chloroplastMembrane] → 2 H2O, water [chloroplast] + 2 Oxidized ferredoxin [chloroplast] + [GL0501] MGDG(16:0/16:3(7Z,10Z,13Z)) [chloroplastMembrane] | several | 1.14.19.35 | ATKyr_1_3G20070 or ATKyr_1_5G14310 | 15545277
palmitoyl-(glycerolipid) 7-desaturase | O2, oxygen [chloroplast] + 2 H+, proton [chloroplast] + 2 Reduced ferredoxin [chloroplast] + [GL0501] MGDG(18:1(9Z)/16:0), prokaryotic [chloroplastMembrane] → 2 H2O, water [chloroplast] + 2 Oxidized ferredoxin [chloroplast] + [GL0501] MGDG(18:1(9Z)/16:1(7Z)), prokaryotic [chloroplastMembrane] | several | 1.14.19.42 | ATKyr_1_3G25050 | 15579662
omega-6 fatty acid desaturase, chloroplastic | O2, oxygen [chloroplast] + 2 H+, proton [chloroplast] + 2 Reduced ferredoxin [chloroplast] + [GL0501] MGDG(18:1(9Z)/16:1(7Z)), prokaryotic [chloroplastMembrane] → 2 H2O, water [chloroplast] + 2 Oxidized ferredoxin [chloroplast] + [GL0501] MGDG(18:2(9Z,12Z)/16:1(7Z)), prokaryotic [chloroplastMembrane] | several | 1.14.19.23 | ATKyr_1_4G38270 | -
omega-6 fatty acid desaturase, chloroplastic | O2, oxygen [chloroplast] + 2 H+, proton [chloroplast] + 2 Reduced ferredoxin [chloroplast] + [GL0501] MGDG(18:2(9Z,12Z)/16:1(7Z)), prokaryotic [chloroplastMembrane] → 2 H2O, water [chloroplast] + 2 Oxidized ferredoxin [chloroplast] + [GL0501] MGDG(18:2(9Z,12Z)/16:2(7Z,10Z)), prokaryotic [chloroplastMembrane] | several | 1.14.19.23 | ATKyr_1_4G38270 | -
sn-2 acyl-lipid omega-3 desaturase, chloroplastic | O2, oxygen [chloroplast] + 2 H+, proton [chloroplast] + 2 Reduced ferredoxin [chloroplast] + [GL0501] MGDG(18:2(9Z,12Z)/16:2(7Z,10Z)), prokaryotic [chloroplastMembrane] → 2 H2O, water [chloroplast] + 2 Oxidized ferredoxin [chloroplast] + [GL0501] MGDG(18:2(9Z,12Z)/16:3(7Z,10Z,13Z)), prokaryotic [chloroplastMembrane] | several | 1.14.19.35 | ATKyr_1_3G20070 or ATKyr_1_5G14310 | 15545277
sn-2 acyl-lipid omega-3 desaturase, chloroplastic | O2, oxygen [chloroplast] + 2 H+, proton [chloroplast] + 2 Reduced ferredoxin [chloroplast] + [GL0501] MGDG(18:2(9Z,12Z)/16:3(7Z,10Z,13Z)), prokaryotic [chloroplastMembrane] → 2 H2O, water [chloroplast] + 2 Oxidized ferredoxin [chloroplast] + [GL0501] MGDG(18:3(9Z,12Z,15Z)/16:3(7Z,10Z,13Z)), prokaryotic [chloroplastMembrane] | several | 1.14.19.35 | ATKyr_1_3G20070 or ATKyr_1_5G14310 | 15545277
sn-2 acyl-lipid omega-3 desaturase, chloroplastic | O2, oxygen [chloroplast] + 2 H+, proton [chloroplast] + 2 Reduced ferredoxin [chloroplast] + [GL0501] MGDG(18:2(9Z,12Z)/16:2(7Z,10Z)), prokaryotic [chloroplastMembrane] → 2 H2O, water [chloroplast] + 2 Oxidized ferredoxin [chloroplast] + [GL0501] MGDG(18:3(9Z,12Z,15Z)/16:2(7Z,10Z)), prokaryotic [chloroplastMembrane] | several | 1.14.19.35 | ATKyr_1_3G20070 or ATKyr_1_5G14310 | 15545277
sn-2 acyl-lipid omega-3 desaturase, chloroplastic | O2, oxygen [chloroplast] + 2 H+, proton [chloroplast] + 2 Reduced ferredoxin [chloroplast] + [GL0501] MGDG(18:3(9Z,12Z,15Z)/16:2(7Z,10Z)), prokaryotic [chloroplastMembrane] → 2 H2O, water [chloroplast] + 2 Oxidized ferredoxin [chloroplast] + [GL0501] MGDG(18:3(9Z,12Z,15Z)/16:3(7Z,10Z,13Z)), prokaryotic [chloroplastMembrane] | several | 1.14.19.35 | ATKyr_1_3G20070 or ATKyr_1_5G14310 | 15545277
omega-6 fatty acid desaturase, chloroplastic | O2, oxygen [chloroplast] + 2 H+, proton [chloroplast] + 2 Reduced ferredoxin [chloroplast] + [GL0501] MGDG(18:1(9Z)/16:1(7Z)), prokaryotic [chloroplastMembrane] → 2 H2O, water [chloroplast] + 2 Oxidized ferredoxin [chloroplast] + [GL0501] MGDG(18:1(9Z)/16:2(7Z,10Z)), prokaryotic [chloroplastMembrane] | several | 1.14.19.23 | ATKyr_1_4G38270 | -
omega-6 fatty acid desaturase, chloroplastic | O2, oxygen [chloroplast] + 2 H+, proton [chloroplast] + 2 Reduced ferredoxin [chloroplast] + [GL0501] MGDG(18:1(9Z)/16:2(7Z,10Z)), prokaryotic [chloroplastMembrane] → 2 H2O, water [chloroplast] + 2 Oxidized ferredoxin [chloroplast] + [GL0501] MGDG(18:2(9Z,12Z)/16:2(7Z,10Z)), prokaryotic [chloroplastMembrane] | several | 1.14.19.23 | ATKyr_1_4G38270 | -
omega-6 fatty acid desaturase, chloroplastic | O2, oxygen [chloroplast] + 2 H+, proton [chloroplast] + 2 Reduced ferredoxin [chloroplast] + [GL0501] DGDG(18:1(9Z)/16:0), prokaryotic [chloroplastMembrane] → 2 H2O, water [chloroplast] + 2 Oxidized ferredoxin [chloroplast] + [GL0501] DGDG(18:2(9Z,12Z)/16:0), prokaryotic [chloroplastMembrane] | several | 1.14.19.23 | ATKyr_1_4G38270 | -
sn-2 acyl-lipid omega-3 desaturase, chloroplastic | O2, oxygen [chloroplast] + 2 H+, proton [chloroplast] + 2 Reduced ferredoxin [chloroplast] + [GL0501] DGDG(18:2(9Z,12Z)/16:0), prokaryotic [chloroplastMembrane] → 2 H2O, water [chloroplast] + 2 Oxidized ferredoxin [chloroplast] + [GL0501] DGDG(18:3(9Z,12Z,15Z)/16:0), prokaryotic [chloroplastMembrane] | several | 1.14.19.35 | ATKyr_1_3G20070 or ATKyr_1_5G14310 | 15545277
omega-6 fatty acid desaturase, chloroplastic | O2, oxygen [chloroplast] + 2 H+, proton [chloroplast] + 2 Reduced ferredoxin [chloroplast] + [GL0501] DGDG(18:1(9Z)/16:2(7Z,10Z)), prokaryotic [chloroplastMembrane] → 2 H2O, water [chloroplast] + 2 Oxidized ferredoxin [chloroplast] + [GL0501] DGDG(18:2(9Z,12Z)/16:2(7Z,10Z)), prokaryotic [chloroplastMembrane] | several | 1.14.19.23 | ATKyr_1_4G38270 | -
sn-2 acyl-lipid omega-3 desaturase, chloroplastic | O2, oxygen [chloroplast] + 2 H+, proton [chloroplast] + 2 Reduced ferredoxin [chloroplast] + [GL0501] DGDG(18:2(9Z,12Z)/16:2(7Z,10Z)), prokaryotic [chloroplastMembrane] → 2 H2O, water [chloroplast] + 2 Oxidized ferredoxin [chloroplast] + [GL0501] DGDG(18:3(9Z,12Z,15Z)/16:2(7Z,10Z)), prokaryotic [chloroplastMembrane] | several | 1.14.19.35 | ATKyr_1_3G20070 or ATKyr_1_5G14310 | 15545277
omega-6 fatty acid desaturase, chloroplastic | O2, oxygen [chloroplast] + 2 H+, proton [chloroplast] + 2 Reduced ferredoxin [chloroplast] + [GL0501] DGDG(16:1(7Z)/16:1(7Z)) [chloroplastMembrane] → 2 H2O, water [chloroplast] + 2 Oxidized ferredoxin [chloroplast] + [GL0501] DGDG(16:1(7Z)_16:2(7Z,10Z)) [chloroplastMembrane] | several | 1.14.19.23 | ATKyr_1_4G38270 | -
omega-6 fatty acid desaturase, chloroplastic | O2, oxygen [chloroplast] + 2 H+, proton [chloroplast] + 2 Reduced ferredoxin [chloroplast] + [GL0501] DGDG(16:1(7Z)_16:2(7Z,10Z)) [chloroplastMembrane] → 2 H2O, water [chloroplast] + 2 Oxidized ferredoxin [chloroplast] + [GL0501] DGDG(16:2(7Z,10Z)/16:2(7Z,10Z)) [chloroplastMembrane] | several | 1.14.19.23 | ATKyr_1_4G38270 | -
sn-2 acyl-lipid omega-3 desaturase, chloroplastic | O2, oxygen [chloroplast] + 2 H+, proton [chloroplast] + 2 Reduced ferredoxin [chloroplast] + [GL0501] DGDG(16:2(7Z,10Z)/16:2(7Z,10Z)) [chloroplastMembrane] → 2 H2O, water [chloroplast] + 2 Oxidized ferredoxin [chloroplast] + [GL0501] DGDG(16:2(7Z,10Z)/16:3(7Z,10Z,13Z)) [chloroplastMembrane] | several | 1.14.19.35 | ATKyr_1_3G20070 or ATKyr_1_5G14310 | 15545277
sn-2 acyl-lipid omega-3 desaturase, chloroplastic | O2, oxygen [chloroplast] + 2 H+, proton [chloroplast] + 2 Reduced ferredoxin [chloroplast] + [GL0501] DGDG(18:2(9Z,12Z)/16:3(7Z,10Z,13Z)), prokaryotic [chloroplastMembrane] → 2 H2O, water [chloroplast] + 2 Oxidized ferredoxin [chloroplast] + [GL0501] DGDG(18:3(9Z,12Z,15Z)/16:3(7Z,10Z,13Z)), prokaryotic [chloroplastMembrane] | several | 1.14.19.35 | ATKyr_1_3G20070 or ATKyr_1_5G14310 | 15545277
digalactosyldiacylglycerol synthase | UDP-alpha-D-galactose [chloroplast] + [GL0501] MGDG(16:0/16:0) [chloroplastMembrane] → Uridine diphosphate [chloroplast] + H+, proton [chloroplast] + [GL0501] DGDG(16:0/16:0) [chloroplastMembrane] | several | 2.4.1.241 | - | -
monogalactosyldiacylglycerol synthase | UDP-alpha-D-galactose [chloroplast] + [GL0201] DG(18:1(9Z)/16:0), prokaryotic [chloroplastMembrane] → Uridine diphosphate [chloroplast] + H+, proton [chloroplast] + [GL0501] MGDG(18:1(9Z)/16:0), prokaryotic [chloroplastMembrane] | several | 2.4.1.46 | - | 11553816

Subsystem: galactolipid synthesis, prokaryotic pathway